Lipopolysaccharide biosynthesis in Buchnera aphidicola (Aphis glycines)
Subsystem of KBase model GCF_001280225.1, a genome-scale metabolic model of Buchnera aphidicola (Aphis glycines). It holds 18 reactions.
The model file names no subsystems; reactions are grouped by the subsystem or pathway that their identifiers have in BiGG, VMH, KEGG or MetaCyc, so a group may be only a fragment of its pathway.

- UDP-N-acetylglucosamine + H+ + HMA => UDP-3-O-(beta-hydroxymyristoyl)-N-acetylglucosamine + ACP in the cytosol. (R)-3-Hydroxytetradecanoly-[acyl-carrier-protein]:UDP-N-acetyl-glucosamine 3-O-(3-hydroxytetradecanoyl)transferase (EC 2.3.1.129), no gene assigned.
- H2O + UDP-3-O-(beta-hydroxymyristoyl)-N-acetylglucosamine => Acetate + UDP-3-O-(beta-hydroxymyristoyl)-D-glucosamine in the cytosol. UDP-3-O-[(3R)-3-hydroxymyristoyl]-N-acetylglucosamine amidohydrolase (EC 3.5.1.108), no gene assigned.
- UDP-3-O-(beta-hydroxymyristoyl)-D-glucosamine + HMA => UDP-2,3-bis(3-hydroxytetradecanoyl)glucosamine + ACP in the cytosol. (3R)-3-hydroxymyristoyl-[acyl-carrier protein]:UDP-3-O-[(3R)-3-hydroxymyristoyl]-alpha-D-glucosamine N-acetyltransferase (EC 2.3.1.191), no gene assigned.
- H2O + UDP-2,3-bis(3-hydroxytetradecanoyl)glucosamine => 2 H+ + UMP + Lipid X in the cytosol. UDP-2,3-bis[(3R)-3-hydroxymyristoyl]-alpha-D-glucosamine 2,3-bis[(3R)-3-hydroxymyristoyl]-beta-D-glucosaminyl 1-phosphate phosphohydrolase (EC 3.6.1.54), no gene assigned.
- UDP-2,3-bis(3-hydroxytetradecanoyl)glucosamine + Lipid X => UDP + Lipid A disaccharide in the cytosol. UDP-2,3-bis(3-hydroxytetradecanoyl)glucosamine:2,3-bis-(3-hydroxytetradecanoyl)-alpha-D-glucosaminyl-1-phosphate 2,3-bis(3-hydroxytetradecanoyl)-glucosaminyltransferase (EC 2.4.1.182), no gene assigned.
- ATP + Lipid A disaccharide => ADP + H+ + Lipid IV(A) in the cytosol. ATP:2,3,2',3'-tetrakis(3-hydroxytetradecanoyl)-D-glucosaminyl-beta-D-1,6-glucosaminyl-alpha-phosphate 4-O'-phosphotransferase (EC 2.7.1.130), no gene assigned.
- CMP-KDO + Lipid IV(A) => CMP + H+ + KDO-lipid IV(A) in the cytosol. CMP-3-deoxy-D-manno-oct-2-ulosonate:lipid IVA 3-deoxy-D-manno-oct-2-ulosonate transferase (EC 2.4.99.12), no gene assigned.
- CMP-KDO + KDO-lipid IV(A) => CMP + H+ + kdo2-lipid iva in the cytosol. CMP-3-deoxy-D-manno-oct-2-ulosonate:(KDO)-lipid IVA 3-deoxy-D-manno-oct-2-ulosonate transferase (EC 2.4.99.13), no gene assigned.
- kdo2-lipid iva + Dodecanoyl-ACP => Lauroyl-KDO2-lipid IV(A) + ACP in the cytosol. Endotoxin Synthesis (lauroyl transferase) (EC 2.3.1.-, 2.3.1.241), no gene assigned.
- Lauroyl-KDO2-lipid IV(A) + Myristoyl-ACP => kdo2-lipid a + ACP in the cytosol. Endotoxin Synthesis (myristoyl transferase) (EC 2.3.1.-), no gene assigned.
- Sedoheptulose7-phosphate => D-Glycero-D-manno-heptose7-phosphate in the cytosol. D-glycero-beta-D-manno-heptose-7-phosphate aldose-ketose-isomerase (EC 5.3.1.28), no gene assigned.
- ATP + D-Glycero-D-manno-heptose7-phosphate => ADP + H+ + D-Glycero-D-manno-heptose1-7-bisphosphate in the cytosol. ATP:D-glycero-beta-D-manno-heptose 7-phosphate 1-phosphotransferase (EC 2.7.1.167), no gene assigned.
- H2O + D-Glycero-D-manno-heptose1-7-bisphosphate => Phosphate + D-Glycero-D-manno-heptose1-phosphate in the cytosol. D-glycero-beta-D-manno-heptose 1,7-bisphosphate 7-phosphohydrolase (EC 3.1.3.82), no gene assigned.
- ATP + D-Glycero-D-manno-heptose1-phosphate => PPi + ADP-D-glycero-D-manno-heptose in the cytosol. ATP:D-glycero-beta-D-manno-heptose 1-phosphate adenylyltransferase (EC 2.7.7.70), no gene assigned.
- ADP-D-glycero-D-manno-heptose => ADP-L-glycero-D-manno-heptose in the cytosol. ADP-D-glycero-D-manno-heptose 6-epimerase (EC 5.1.3.20), no gene assigned.
- H2O + Phosphoenolpyruvate + D-Arabinose5-phosphate => Phosphate + 3-Deoxy-D-manno-octulosonate8-phosphate in the cytosol. phosphoenolpyruvate:D-arabinose-5-phosphate C-(1-carboxyvinyl)transferase (phosphate-hydrolysing, 2-carboxy-2-oxoethyl-forming) (EC 2.5.1.55, 4.1.2.16), no gene assigned.
- H2O + 3-Deoxy-D-manno-octulosonate8-phosphate => Phosphate + KDO in the cytosol. 3-Deoxy-D-manno-octulosonate-8-phosphate 8-phosphohydrolase (EC 3.1.3.45), no gene assigned.
- CTP + KDO => PPi + H+ + CMP-KDO in the cytosol. CTP:3-deoxy-D-manno-octulosonate cytidylyltransferase (EC 2.7.7.38), no gene assigned.